Aliivibrio_sp_A2_bc49_testmultiplegenomes (TheMEMOLab/SalmonMicrobialGenomeAtlas_SMGA): Carbon fixation in photosynthetic organisms
Organism: an organism or community that the file does not name
3 reactions and 4 genes.
The model file names no subsystems; reactions are grouped by the subsystem or pathway that their identifiers have in BiGG, VMH, KEGG or MetaCyc, so a group may be only a fragment of its pathway.

1. D Fructose 6 phosphate D glyceraldehyde 3 phosphate glycolaldehyde transferase, EC 2.2.1.1
   D-Fructose 6-phosphate + Glyceraldehyde 3-phosphate <-> D-Erythrose 4-phosphate + D-Xylulose 5-phosphate  (cytosol)
   Genes: Aliivibrio_sp._A2_bc49__testmultiplegenomes.RAST.CDS.1978 or Aliivibrio_sp._A2_bc49__testmultiplegenomes.RAST.CDS.3278

2. Sedoheptulose 1 7 bisphosphate D glyceraldehyde 3 phosphate lyase, EC 4.1.2.-, 4.1.2.13
   Sedoheptulose 1,7-bisphosphate <-> Dihydroxyacetone phosphate + D-Erythrose 4-phosphate  (cytosol)
   Genes: Aliivibrio_sp._A2_bc49__testmultiplegenomes.RAST.CDS.1975

3. ATP D ribulose 5 phosphate 1 phosphotransferase, EC 2.7.1.19
   ATP + D-Ribulose 5-phosphate -> H+ + ADP + D-Ribulose 1,5-bisphosphate  (cytosol)
   Genes: Aliivibrio_sp._A2_bc49__testmultiplegenomes.RAST.CDS.2209

Genes: Aliivibrio_sp._A2_bc49__testmultiplegenomes.RAST.CDS.1978, Aliivibrio_sp._A2_bc49__testmultiplegenomes.RAST.CDS.3278, Aliivibrio_sp._A2_bc49__testmultiplegenomes.RAST.CDS.2209, Aliivibrio_sp._A2_bc49__testmultiplegenomes.RAST.CDS.1975